AUG15_reduced_model_CF_ZeLa_P2_Bio148 (LewisLabUCSD/iCHO3K): UBIQUINONE AND OTHER TERPENOID-QUINONE SYNTHESIS
Organism: an organism or community that the file does not name
19 reactions and 7 genes.

reaction | equation | compartment | EC | gene rule | PMID
Sulfide:quinone oxidoreductase, mitochondrial | 2 H+ + ubiquinone-10 + reduced glutathione + hydrosulfide => ubiquinol-10 + s-sulfanylglutathione | mitochondrion | - | Sqor | -
Sulfide:quinone oxidoreductase, mitochondrial | ubiquinone-10 + hydrosulfide + hydrogen cyanide => ubiquinol-10 + thiocyanate | mitochondrion | - | Sqor | -
3,4 Hydroxyphenyl lactate formation | H+ + NADH + 3-(4-hydroxyphenyl)pyruvate => NAD+ + 3 4 hydroxyphenyl lactate c9h9o4 | mitochondrion | 1.1.1.222, 1.1.1.237 | Mdh2 | -
4-hydroxycinnamate formation | 3 4 hydroxyphenyl lactate c9h9o4 => h2o + 4-Coumarate | mitochondrion | 4.2.1.- | - | -
p-coumaroyl-CoA formation | CoA + atp c10h12n5o13p3 + 4-Coumarate => amp c10h12n5o7p + diphosphate + p coumaroyl coa c30h38n7o18p3s1 | mitochondrion | 6.2.1.12 | - | -
4-hydroxybenzoyl-CoA formation | h2o + CoA + NAD+ + p coumaroyl coa c30h38n7o18p3s1 => acetyl-coa + H+ + NADH + 4 hydroxybenoyl coa c28h36n7o18p3s | mitochondrion | - | - | -
4-hydroxybenzoate formation | h2o + 4 hydroxybenoyl coa c28h36n7o18p3s => CoA + H+ + 4-hydroxybenzoate | mitochondrion | 3.1.2.23 | - | -
Hydroxybenzoate Decaprenyltransferase | all trans decaprenyl diphosphate + 4-hydroxybenzoate => diphosphate + 3-decaprenyl-4-hydroxybenzoate | mitochondrion | 2.5.1.39 | Coq2 | -
Hydroxylation of 3-Decaprenyl-4-hydroxybenzoate (NADPH) | H+ + o2 + NADPH + 3-decaprenyl-4-hydroxybenzoate => h2o + NADP+ + 3-decaprenyl-4,5-dihdydroxybenzoate | mitochondrion | - | Coq6 | -
dihydroxydecaprenylbenzoate methyltransferase | s-adenosyl-l-methionine + 3-decaprenyl-4,5-dihdydroxybenzoate => H+ + s-adenosyl-l-homocysteine + 3-decaprenyl-4-hydroxy-5-methoxybenzoate | mitochondrion | - | Coq3 | -
3-Decaprenyl-4-hydroxy-5-methoxybenzoate decarboxylation | H+ + 3-decaprenyl-4-hydroxy-5-methoxybenzoate => co2 + 2-decaprenyl-6-methoxyphenol | mitochondrion | 4.1.1 | - | -
Ubiquinone biosynthesis monooxgenase COQ6 | o2 + 2-decaprenyl-6-methoxyphenol => h2o + 2-decaprenyl-6-methoxy-1,4-benzoquinone | mitochondrion | - | Coq6 | -
Ubiquinone biosynthesis methyltransferase COQ5 | s-adenosyl-l-methionine + 2-decaprenyl-6-methoxy-1,4-benzoquinone => H+ + s-adenosyl-l-homocysteine + 2-decaprenyl-3-methyl-6-methoxy-1,4-benzoquinone | mitochondrion | - | Coq5 | -
Ubiquinone biosynthesis COQ7 | H+ + o2 + NADPH + 2-decaprenyl-3-methyl-6-methoxy-1,4-benzoquinone => h2o + NADP+ + 2-decaprenyl-3-methyl-5-hydroxy-6-methoxy-1,4-benzoquinone | mitochondrion | - | Coq7 | -
methyltransferase COQ3 | s-adenosyl-l-methionine + 2-decaprenyl-3-methyl-5-hydroxy-6-methoxy-1,4-benzoquinone => H+ + ubiquinone-10 + s-adenosyl-l-homocysteine | mitochondrion | - | Coq3 | -
HMR 6907 | 3 H+ + o2 + NADPH + 2-decaprenyl-6-methoxyphenol => h2o + NADP+ + 2-methoxy-6-all trans-decaprenyl-2-methoxy-1,4-benzoquinol | mitochondrion | - | Coq6 | -
2-Methoxy-6-Polyprenyl-1, 4-Benzoquinol Methylase | s-adenosyl-l-methionine + 2-methoxy-6-all trans-decaprenyl-2-methoxy-1,4-benzoquinol => H+ + s-adenosyl-l-homocysteine + 6-methoxy-3-methyl-2-all-trans-decaprenyl-1,4-benzoquinol | mitochondrion | - | Coq5 | -
HMR 6909 | H+ + o2 + NADPH + 6-methoxy-3-methyl-2-all-trans-decaprenyl-1,4-benzoquinol => h2o + NADP+ + 3-demethylubiquinol-10 | mitochondrion | - | Coq7 | -
3-Demethylubiquinol 3-O-Methyltransferase | s-adenosyl-l-methionine + 3-demethylubiquinol-10 => 3 H+ + ubiquinol-10 + s-adenosyl-l-homocysteine | mitochondrion | - | Coq3 | -